A KEGG organism pathway
Organism: Pontibacter korlensis (Prokaryotes > Bacteria > Bacteroidota > Pontibacter) (part 2 of 3)
The steps and any description are KEGG's general ones. This genome's genes are matched to them by orthology.

## Reaction sequence 15 (genes listed for only part of it)
Step 4: 3-Dehydroshikimate <=> Shikimate. Reaction R02413. No gene is listed for this step.
Step 5: Shikimate <=> Shikimate 3-phosphate. ATP + Shikimate <=> ADP + Shikimate 3-phosphate (R02412, EC 2.7.1.71). Catalysed by shikimate kinase: PKOR_05210.
Step 6: Shikimate 3-phosphate <=> 5-O-(1-Carboxyvinyl)-3-phosphoshikimate. Phosphoenolpyruvate + Shikimate 3-phosphate <=> Orthophosphate + 5-O-(1-Carboxyvinyl)-3-phosphoshikimate (R03460, EC 2.5.1.19). Catalysed by 3-phosphoshikimate 1-carboxyvinyltransferase: PKOR_02025.
Step 7: 5-O-(1-Carboxyvinyl)-3-phosphoshikimate <=> Chorismate. 5-O-(1-Carboxyvinyl)-3-phosphoshikimate <=> Chorismate + Orthophosphate (R01714, EC 4.2.3.5). Catalysed by chorismate synthase: PKOR_08940.

## Reaction sequence 16 (genes listed for only part of it)
Step 1: D-Glucose 1-phosphate <=> ADP-glucose. Reaction R00948. No gene is listed for this step.
Step 2: ADP-glucose <=> Amylose. ADP-glucose + Amylose <=> ADP + Amylose (R02421, EC 2.4.1.21). Catalysed by starch synthase: PKOR_06660.
Step 3: Amylose <=> Starch (R02110, EC 2.4.1.18). Catalysed by 1,4-alpha-glucan branching enzyme: PKOR_22375.
Step 4: Starch <=> Maltodextrin. Starch + n H2O <=> (n+1) Maltodextrin (R11261, EC 3.2.1.68). Catalysed by isoamylase: PKOR_20875.
Step 5: Maltodextrin <=> 1-alpha-D-[(1->4)-alpha-D-Glucosyl](n-1)-alpha-D-glucopyranoside (R01824, EC 5.4.99.15). Catalysed by (1->4)-alpha-D-glucan 1-alpha-D-glucosylmutase: PKOR_22400.
Step 6: 1-alpha-D-[(1->4)-alpha-D-Glucosyl](n-1)-alpha-D-glucopyranoside <=> alpha,alpha-Trehalose. 1-alpha-D-[(1->4)-alpha-D-Glucosyl](n-1)-alpha-D-glucopyranoside + H2O <=> alpha,alpha-Trehalose + Maltodextrin (R11256, EC 3.2.1.141). Catalysed by maltooligosyltrehalose trehalohydrolase: PKOR_17290, PKOR_21405, PKOR_22390.

## Reaction sequence 17 (genes listed for only part of it)
Step 1: Acetyl-CoA + Oxaloacetate <=> Citrate. Citrate + CoA <=> Acetyl-CoA + H2O + Oxaloacetate (R00351, EC 2.3.3.1). Catalysed by citrate synthase: gltA (PKOR_15165).
Step 2: Citrate <=> cis-Aconitate. Citrate <=> cis-Aconitate + H2O (R01325, EC 4.2.1.3). Catalysed by aconitate hydratase A / 2-methylisocitrate dehydratase: PKOR_21945.
Step 3: cis-Aconitate <=> Isocitrate. Isocitrate <=> cis-Aconitate + H2O (R01900, EC 4.2.1.3). Catalysed by aconitate hydratase A / 2-methylisocitrate dehydratase: PKOR_21945.
Step 4: Isocitrate <=> Glyoxylate. Reaction R00479. No gene is listed for this step.
Step 5: Acetyl-CoA + Glyoxylate => (S)-Malate. Reaction R00472 or R00473 then R10612. No gene is listed for this step.
Step 6: (S)-Malate <=> Oxaloacetate. (S)-Malate + NAD+ <=> Oxaloacetate + NADH + H+ (R00342, EC 1.1.1.37). Catalysed by malate dehydrogenase: PKOR_02215.

## Reaction sequence 18 (genes listed for only part of it)
Step 1: Ammonia <=> L-Glutamine. ATP + L-Glutamate + Ammonia <=> ADP + Orthophosphate + L-Glutamine (R00253, EC 6.3.1.2). Catalysed by glutamine synthetase: PKOR_18675.
Step 2: L-Glutamine <=> Carbamoyl phosphate. 2 ATP + L-Glutamine + HCO3- + H2O <=> 2 ADP + Orthophosphate + L-Glutamate + Carbamoyl phosphate (R00575, EC 6.3.5.5). Catalysed by carbamoyl-phosphate synthase large subunit: PKOR_04695; carbamoyl-phosphate synthase small subunit: PKOR_08610.
Step 3: Carbamoyl phosphate <=> L-Citrulline. Reaction R01398. No gene is listed for this step.
Step 4: L-Citrulline <=> N-(L-Arginino)succinate. ATP + L-Citrulline + L-Aspartate <=> AMP + Diphosphate + N-(L-Arginino)succinate (R01954, EC 6.3.4.5). Catalysed by argininosuccinate synthase: PKOR_17800.
Step 5: N-(L-Arginino)succinate <=> L-Arginine. N-(L-Arginino)succinate <=> Fumarate + L-Arginine (R01086, EC 4.3.2.1). Catalysed by argininosuccinate lyase: PKOR_17835.
Step 6: L-Arginine <=> CO2 + Ammonia. Reaction R13308. No gene is listed for this step.

## Reaction sequence 19
Step 1: Dimethylallyl diphosphate + Isopentenyl diphosphate <=> Geranyl diphosphate. Dimethylallyl diphosphate + Isopentenyl diphosphate <=> Diphosphate + Geranyl diphosphate (R01658, EC 2.5.1.1). Catalysed by geranylgeranyl diphosphate synthase, type II: PKOR_06425.
Step 2: Geranyl diphosphate + Isopentenyl diphosphate <=> trans,trans-Farnesyl diphosphate. Geranyl diphosphate + Isopentenyl diphosphate <=> Diphosphate + trans,trans-Farnesyl diphosphate (R02003, EC 2.5.1.10). Catalysed by geranylgeranyl diphosphate synthase, type II: PKOR_06425.
Step 3: trans,trans-Farnesyl diphosphate + Isopentenyl diphosphate <=> Geranylgeranyl diphosphate. trans,trans-Farnesyl diphosphate + Isopentenyl diphosphate <=> Diphosphate + Geranylgeranyl diphosphate (R02061, EC 2.5.1.29). Catalysed by geranylgeranyl diphosphate synthase, type II: PKOR_06425.

## Reaction sequence 20 (genes listed for only part of it)
Step 1: 3-Methyl-2-oxobutanoic acid + Acetyl-CoA <=> alpha-Isopropylmalate. Reaction R01213. No gene is listed for this step.
Step 2: alpha-Isopropylmalate <=> (2R,3S)-3-Isopropylmalate. alpha-Isopropylmalate <=> 2-Isopropylmaleate + H2O (R03968, EC 4.2.1.33). Catalysed by 3-isopropylmalate/(R)-2-methylmalate dehydratase large subunit: PKOR_17055; 3-isopropylmalate/(R)-2-methylmalate dehydratase small subunit: PKOR_17060. Then: (2R,3S)-3-Isopropylmalate <=> 2-Isopropylmaleate + H2O (R04001, EC 4.2.1.33). Catalysed by 3-isopropylmalate/(R)-2-methylmalate dehydratase large subunit: PKOR_17055; 3-isopropylmalate/(R)-2-methylmalate dehydratase small subunit: PKOR_17060.
Step 3: (2R,3S)-3-Isopropylmalate => 4-Methyl-2-oxopentanoate. (2R,3S)-3-Isopropylmalate + NAD+ <=> (2S)-2-Isopropyl-3-oxosuccinate + NADH + H+ (R04426, EC 1.1.1.85). Catalysed by 3-isopropylmalate dehydrogenase: PKOR_17065. Then: 4-Methyl-2-oxopentanoate + CO2 <=> (2S)-2-Isopropyl-3-oxosuccinate (R01652). Non-enzymatic.

## Reaction sequence 21 (genes listed for only part of it)
Step 1: Lycopene <=> gamma-Carotene. Reaction R05341. No gene is listed for this step.
Step 2: gamma-Carotene <=> beta-Carotene. Reaction R03824. No gene is listed for this step.
Step 3: beta-Carotene <=> beta-Cryptoxanthin. beta-Carotene + 2 Reduced ferredoxin + H+ + Oxygen <=> beta-Cryptoxanthin + 2 Oxidized ferredoxin + H2O (R07558, EC 1.14.15.24). Catalysed by beta-carotene 3-hydroxylase: PKOR_22160.
Step 4: beta-Cryptoxanthin <=> Zeaxanthin. beta-Cryptoxanthin + 2 Reduced ferredoxin + H+ + Oxygen <=> Zeaxanthin + 2 Oxidized ferredoxin + H2O (R07559, EC 1.14.15.24). Catalysed by beta-carotene 3-hydroxylase: PKOR_22160.

## Further reactions
- 3-Oxo-OPC8-CoA <=> OPC6-CoA. OPC6-CoA + Acetyl-CoA <=> CoA + 3-Oxo-OPC8-CoA (R07891, EC 2.3.1.16). Catalysed by acetyl-CoA acyltransferase: PKOR_04350.
- 3-Oxo-OPC6-CoA <=> OPC4-CoA. OPC4-CoA + Acetyl-CoA <=> CoA + 3-Oxo-OPC6-CoA (R07895, EC 2.3.1.16). Catalysed by acetyl-CoA acyltransferase: PKOR_04350.
- 3-Oxo-OPC4-CoA <=> (+)-7-Isojasmonic acid CoA. (+)-7-Isojasmonic acid CoA + Acetyl-CoA <=> CoA + 3-Oxo-OPC4-CoA (R07899, EC 2.3.1.16). Catalysed by acetyl-CoA acyltransferase: PKOR_04350.
- Acetyl-CoA <=> Acetoacetyl-CoA. 2 Acetyl-CoA <=> CoA + Acetoacetyl-CoA (R00238, EC 2.3.1.16, 2.3.1.9). Catalysed by acetyl-CoA C-acetyltransferase: PKOR_14875; acetyl-CoA acyltransferase: PKOR_04350.
- 2-Phosphoglycolate <=> Glycolate. 2-Phosphoglycolate + H2O <=> Glycolate + Orthophosphate (R01334, EC 3.1.3.18). Catalysed by phosphoglycolate phosphatase: PKOR_00475.
- Hydrogen peroxide <=> Oxygen. 2 Hydrogen peroxide <=> Oxygen + 2 H2O (R00009, EC 1.11.1.6). Catalysed by catalase: PKOR_03420, PKOR_12020, katE (PKOR_17270), PKOR_22295.
- Glycine <=> L-Serine. 5,10-Methylenetetrahydrofolate + Glycine + H2O <=> Tetrahydrofolate + L-Serine (R00945, EC 2.1.2.1). Catalysed by glycine hydroxymethyltransferase: glyA (PKOR_06115).
- Hydroxypyruvate <=> D-Glycerate. D-Glycerate + NAD+ <=> Hydroxypyruvate + NADH + H+ (R01388, EC 1.1.1.81). Catalysed by glyoxylate/hydroxypyruvate reductase: PKOR_20195.
- Hydroxypyruvate <=> D-Glycerate. D-Glycerate + NADP+ <=> Hydroxypyruvate + NADPH + H+ (R01392, EC 1.1.1.79, 1.1.1.81). Catalysed by glyoxylate/hydroxypyruvate reductase: PKOR_20195.
- Glycine <=> Ammonia. Glycine + Tetrahydrofolate + NAD+ <=> 5,10-Methylenetetrahydrofolate + Ammonia + CO2 + NADH + H+ (R01221, EC 1.4.1.27). Catalysed by glycine cleavage system P protein (glycine dehydrogenase): PKOR_07515; dihydrolipoyl dehydrogenase: PKOR_07600, PKOR_12505, PKOR_22555; glycine cleavage system T protein (aminomethyltransferase): PKOR_10080; glycine cleavage system H protein: PKOR_03940.
- 2-Methoxy-6-all-trans-polyprenyl-1,4-benzoquinol <=> 5-Methoxy-2-methyl-3-(all-trans-polyprenyl)benzene-1,4-diol. S-Adenosyl-L-methionine + 2-Methoxy-6-all-trans-polyprenyl-1,4-benzoquinol <=> S-Adenosyl-L-homocysteine + 5-Methoxy-2-methyl-3-(all-trans-polyprenyl)benzene-1,4-diol (R09737, EC 2.1.1.201). Catalysed by demethylmenaquinone methyltransferase / 2-methoxy-6-polyprenyl-1,4-benzoquinol methylase: PKOR_10300.
- D-Fructose 6-phosphate <=> D-Mannose 6-phosphate. D-Mannose 6-phosphate <=> D-Fructose 6-phosphate (R00772, EC 5.3.1.8). Catalysed by mannose-6-phosphate isomerase: PKOR_22830; glucose/mannose-6-phosphate isomerase: PKOR_05525.
- D-Mannose 6-phosphate <=> D-Mannose 1-phosphate (R01818, EC 5.4.2.8). Catalysed by phosphomannomutase: PKOR_04445.
- D-Mannose 1-phosphate <=> GDP-mannose. GTP + D-Mannose 1-phosphate <=> Diphosphate + GDP-mannose (R00885, EC 2.7.7.13). Catalysed by mannose-1-phosphate guanylyltransferase: PKOR_00735, PKOR_09210.
- Uroporphyrinogen III <=> Precorrin 2. 2 S-Adenosyl-L-methionine + Uroporphyrinogen III <=> 2 S-Adenosyl-L-homocysteine + Precorrin 2 (R03194, EC 2.1.1.107). Catalysed by uroporphyrin-III C-methyltransferase: PKOR_12900.
- Anthraniloyl-CoA <=> 2-Methylquinolin-4-ol. Anthraniloyl-CoA + 2 Malonyl-CoA <=> 2-Methylquinolin-4-ol + 3 CO2 + 3 CoA (R12049, EC 2.3.1.-). Catalysed by acyl carrier protein: PKOR_05135, PKOR_10535, PKOR_13590.
- Indoleglycerol phosphate <=> Indole. Indoleglycerol phosphate <=> Indole + D-Glyceraldehyde 3-phosphate (R02340, EC 4.2.1.20). Catalysed by tryptophan synthase alpha chain: PKOR_18975; tryptophan synthase beta chain: PKOR_18980.
- L-Methionine <=> S-Adenosyl-L-methionine. Orthophosphate + Diphosphate + S-Adenosyl-L-methionine <=> ATP + L-Methionine + H2O (R00177, EC 2.5.1.6). Catalysed by S-adenosylmethionine synthetase: PKOR_08125.
- alpha-Carotene <=> Zeinoxanthin. alpha-Carotene + 2 Reduced ferredoxin + H+ + Oxygen <=> Zeinoxanthin + 2 Oxidized ferredoxin + H2O (R07530, EC 1.14.15.24). Catalysed by beta-carotene 3-hydroxylase: PKOR_22160.
- Chorismate <=> Prephenate (R01715, EC 5.4.99.5). Catalysed by chorismate mutase: PKOR_02035.
- Phenylpyruvate <=> L-Phenylalanine. L-Phenylalanine + 2-Oxoglutarate <=> Phenylpyruvate + L-Glutamate (R00694, EC 2.6.1.1, 2.6.1.9). Catalysed by aspartate aminotransferase: PKOR_05390, PKOR_10815, PKOR_17695; histidinol-phosphate aminotransferase: PKOR_19025.
- L-Ornithine <=> D-Ornithine (R00672, EC 5.1.1.12). Catalysed by ornithine racemase: PKOR_17770.
- L-Histidine => Hercynine. L-Histidine + 3 S-Adenosyl-L-methionine + H+ <=> Hercynine + 3 S-Adenosyl-L-homocysteine (R01169, EC 2.1.1.44). Catalysed by L-histidine Nalpha-methyltransferase: PKOR_03290, PKOR_17700.
- trans,trans-Farnesyl diphosphate <=> di-trans,poly-cis-Undecaprenyl diphosphate. trans,trans-Farnesyl diphosphate + 8 Isopentenyl diphosphate <=> di-trans,poly-cis-Undecaprenyl diphosphate + 8 Diphosphate (R06447, EC 2.5.1.31). Catalysed by undecaprenyl diphosphate synthase: PKOR_04515.
- trans,trans-Farnesyl diphosphate <=> all-trans-Octaprenyl diphosphate. trans,trans-Farnesyl diphosphate + 5 Isopentenyl diphosphate <=> all-trans-Octaprenyl diphosphate + 5 Diphosphate (R09248, EC 2.5.1.90). Catalysed by octaprenyl-diphosphate synthase: PKOR_21960.
- Acyl-carrier protein + Malonyl-CoA <=> Malonyl-[acyl-carrier protein]. Malonyl-CoA + Acyl-carrier protein <=> CoA + Malonyl-[acyl-carrier protein] (R01626, EC 2.3.1.39). Catalysed by [acyl-carrier-protein] S-malonyltransferase: PKOR_22000.
- Acetyl-CoA <=> Malonyl-CoA. ATP + Acetyl-CoA + HCO3- <=> ADP + Orthophosphate + Malonyl-CoA (R00742, EC 6.4.1.2). Catalysed by acetyl-CoA carboxylase, biotin carboxylase subunit: PKOR_17130; acetyl-CoA carboxylase carboxyl transferase subunit alpha: PKOR_18840; acetyl-CoA carboxylase carboxyl transferase subunit beta: PKOR_03800; acetyl-CoA carboxylase biotin carboxyl carrier protein: PKOR_17135.
- Acetaldehyde <=> Acetate. Acetaldehyde + NAD+ + H2O <=> Acetate + NADH + H+ (R00710, EC 1.2.1.3). Catalysed by aldehyde dehydrogenase (NAD+): PKOR_21585.
- Acetate <=> Acetyl-CoA. ATP + Acetate + CoA <=> AMP + Diphosphate + Acetyl-CoA (R00235, EC 6.2.1.1). Catalysed by acetyl-CoA synthetase: PKOR_09980.
- Propanoyl-CoA + Acetyl-CoA <=> 2-Methylacetoacetyl-CoA. Propanoyl-CoA + Acetyl-CoA <=> CoA + 2-Methylacetoacetyl-CoA (R00927, EC 2.3.1.16). Catalysed by acetyl-CoA acyltransferase: PKOR_04350.
- cis-beta-D-Glucosyl-2-hydroxycinnamate <=> cis-2-Hydroxycinnamate. cis-beta-D-Glucosyl-2-hydroxycinnamate + H2O <=> cis-2-Hydroxycinnamate + D-Glucose (R04998, EC 3.2.1.21). Catalysed by beta-glucosidase: PKOR_12825; beta-glucosidase: PKOR_01350.
- Acetaldehyde <=> Acetate. Acetaldehyde + NADP+ + H2O <=> Acetate + NADPH + H+ (R00711, EC 1.2.1.-). Catalysed by aldehyde dehydrogenase: PKOR_18545.
- Malonyl-CoA <=> Dodecanoyl-[acyl-carrier protein]. Malonyl-CoA + Acetyl-CoA <=> Dodecanoyl-[acyl-carrier protein] (R11671). Catalysed by 3-oxoacyl-[acyl-carrier protein] reductase: PKOR_07070, PKOR_12490; enoyl-[acyl-carrier protein] reductase I: PKOR_02165; [acyl-carrier-protein] S-malonyltransferase: PKOR_22000.
- L-Aspartate <=> Oxaloacetate. L-Aspartate + 2-Oxoglutarate <=> Oxaloacetate + L-Glutamate (R00355, EC 2.6.1.1). Catalysed by aspartate aminotransferase: PKOR_05390, PKOR_10815, PKOR_17695.
- Oxaloacetate <=> Phosphoenolpyruvate. ATP + Oxaloacetate <=> ADP + Phosphoenolpyruvate + CO2 (R00341, EC 4.1.1.49). Catalysed by phosphoenolpyruvate carboxykinase (ATP): PKOR_18790.
- Pyruvate <=> Phosphoenolpyruvate. ATP + Pyruvate + H2O <=> AMP + Phosphoenolpyruvate + Orthophosphate (R00199, EC 2.7.9.2). Catalysed by pyruvate, water dikinase: PKOR_22575.
- Pyruvate <=> Phosphoenolpyruvate. ATP + Pyruvate <=> ADP + Phosphoenolpyruvate (R00200, EC 2.7.1.40). Catalysed by pyruvate kinase: PKOR_02735, PKOR_10525.
- Pyruvate <=> Acetyl-CoA. Pyruvate + CoA + NAD+ <=> Acetyl-CoA + CO2 + NADH + H+ (R00209, EC 1.2.1.104). Catalysed by pyruvate dehydrogenase E1 component subunit alpha: PKOR_03220, PKOR_06540; pyruvate dehydrogenase E1 component subunit beta: PKOR_16810; pyruvate dehydrogenase E1 component: PKOR_22545; dihydrolipoyl dehydrogenase: PKOR_07600, PKOR_12505, PKOR_22555; pyruvate dehydrogenase E2 component (dihydrolipoyllysine-residue acetyltransferase): PKOR_21100, PKOR_22550.
- L-Tyrosine <=> 3-(4-Hydroxyphenyl)pyruvate. L-Tyrosine + 2-Oxoglutarate <=> 3-(4-Hydroxyphenyl)pyruvate + L-Glutamate (R00734, EC 2.6.1.1, 2.6.1.9). Catalysed by aspartate aminotransferase: PKOR_05390, PKOR_10815, PKOR_17695; histidinol-phosphate aminotransferase: PKOR_19025.
- Dimethylallyl diphosphate <=> tRNA containing 6-isopentenyladenosine. Dimethylallyl diphosphate + tRNA adenine <=> Diphosphate + tRNA containing 6-isopentenyladenosine (R01122, EC 2.5.1.75). Catalysed by tRNA dimethylallyltransferase: PKOR_00195.
- Dimethylallyl diphosphate <=> 1-Hydroxy-2-methyl-2-butenyl 4-diphosphate. Dimethylallyl diphosphate + 2 Oxidized ferredoxin + H2O <=> 1-Hydroxy-2-methyl-2-butenyl 4-diphosphate + 2 Reduced ferredoxin + 2 H+ (R08210, EC 1.17.7.4). Catalysed by 4-hydroxy-3-methylbut-2-en-1-yl diphosphate reductase: PKOR_02655, PKOR_22125.
- Menaquinone <=> Menaquinol. Menaquinone + H+ + NADH <=> Menaquinol + NAD+ (R02964, EC 1.6.5.2). Catalysed by NAD(P)H dehydrogenase (quinone): PKOR_20525; NAD(P)H dehydrogenase (quinone): PKOR_11730.
- Phylloquinol <=> Phylloquinone. Phylloquinone + NADH + H+ <=> Phylloquinol + NAD+ (R03816, EC 1.6.5.2). Catalysed by NAD(P)H dehydrogenase (quinone): PKOR_20525; NAD(P)H dehydrogenase (quinone): PKOR_11730.
- L-Valine <=> 3-Methyl-2-oxobutanoic acid. L-Valine + Pyruvate <=> 3-Methyl-2-oxobutanoic acid + L-Alanine (R01215, EC 2.6.1.66). Catalysed by alanine-synthesizing transaminase: PKOR_18005.
- L-Valine <=> 3-Methyl-2-oxobutanoic acid. L-Valine + H2O + NAD+ <=> 3-Methyl-2-oxobutanoic acid + Ammonia + NADH + H+ (R01434, EC 1.4.1.9). Catalysed by leucine dehydrogenase: PKOR_06820.
- L-Isoleucine <=> (S)-3-Methyl-2-oxopentanoic acid. L-Isoleucine + NAD+ + H2O <=> (S)-3-Methyl-2-oxopentanoic acid + Ammonia + NADH + H+ (R02196, EC 1.4.1.9). Catalysed by leucine dehydrogenase: PKOR_06820.
- 2-Oxoglutarate <=> Succinyl-CoA. 2-Oxoglutarate + CoA + NAD+ <=> Succinyl-CoA + CO2 + NADH + H+ (R08549, EC 1.2.1.105). Catalysed by 2-oxoglutarate dehydrogenase E1 component: PKOR_07590; dihydrolipoyl dehydrogenase: PKOR_07600, PKOR_12505, PKOR_22555; 2-oxoglutarate dehydrogenase E2 component (dihydrolipoamide succinyltransferase): PKOR_00995, PKOR_07595.
- L-Glutamate <=> 2-Oxoglutarate. 2 L-Glutamate + NADP+ <=> L-Glutamine + 2-Oxoglutarate + NADPH + H+ (R00114, EC 1.4.1.13). Catalysed by glutamate synthase (NADPH) large chain: PKOR_14360; glutamate synthase (NADPH) small chain: gltD (PKOR_14355).
- L-Glutamate <=> L-Glutamyl 5-phosphate. ATP + L-Glutamate <=> ADP + L-Glutamyl 5-phosphate (R00239, EC 2.7.2.11). Catalysed by glutamate 5-kinase: PKOR_17160.
- N-Acetyl-L-glutamate <=> N-Acetyl-L-glutamate 5-phosphate. ATP + N-Acetyl-L-glutamate <=> ADP + N-Acetyl-L-glutamate 5-phosphate (R02649, EC 2.7.2.8). Catalysed by acetylglutamate kinase: PKOR_17820.
- Links L-2,4-Diaminobutanoate and 1,3-Diaminopropane. L-2,4-Diaminobutanoate <=> 1,3-Diaminopropane + CO2 (R07650, EC 4.1.1.86). Catalysed by L-2,4-diaminobutyrate decarboxylase: PKOR_20105.
- Uroporphyrinogen I <=> Coproporphyrinogen I. Uroporphyrinogen I <=> Coproporphyrinogen I + 4 CO2 (R04972, EC 4.1.1.37). Catalysed by uroporphyrinogen decarboxylase: hemE.
- Coproporphyrinogen III <=> Coproporphyrin III. Coproporphyrinogen III + 3 Oxygen <=> Coproporphyrin III + 3 Hydrogen peroxide (R04178, EC 1.3.3.15). Catalysed by protoporphyrinogen/coproporphyrinogen III oxidase: PKOR_11305.
- Protoporphyrin <=> Magnesium protoporphyrin. ATP + Protoporphyrin + Magnesium cation + H2O <=> ADP + Orthophosphate + Magnesium protoporphyrin + 2 H+ (R03877, EC 6.6.1.1). Catalysed by magnesium chelatase subunit I: PKOR_10170.
- Heme <=> Heme O. Heme + H2O + trans,trans-Farnesyl diphosphate <=> Heme O + Diphosphate (R07411, EC 2.5.1.141). Catalysed by heme o synthase: PKOR_11030.
- Heme O <=> Heme A. Heme O + H2O + 2 Acceptor <=> Heme A + 2 Reduced acceptor (R07412, EC 1.17.99.9). Catalysed by heme a synthase: PKOR_11025.
- 3-Phospho-D-glycerate <=> 3-Phospho-D-glyceroyl phosphate. ATP + 3-Phospho-D-glycerate <=> ADP + 3-Phospho-D-glyceroyl phosphate (R01512, EC 2.7.2.3). Catalysed by phosphoglycerate kinase: pgk (PKOR_21710).
- 3-Phospho-D-glycerate <=> 3-Phosphonooxypyruvate. 3-Phospho-D-glycerate + NAD+ <=> 3-Phosphonooxypyruvate + NADH + H+ (R01513, EC 1.1.1.95). Catalysed by D-3-phosphoglycerate dehydrogenase / 2-oxoglutarate reductase: PKOR_02255, PKOR_14745.
- L-Serine <=> Pyruvate. L-Serine <=> Pyruvate + Ammonia (R00220, EC 4.3.1.17, 4.3.1.19). Catalysed by L-serine dehydratase: PKOR_07320, PKOR_18240; threonine dehydratase: PKOR_13910.
- O-Phospho-L-serine <=> 3-Phosphonooxypyruvate. O-Phospho-L-serine + 2-Oxoglutarate <=> 3-Phosphonooxypyruvate + L-Glutamate (R04173, EC 2.6.1.52). Catalysed by phosphoserine aminotransferase: PKOR_02260.
- L-Serine <=> L-Cysteine. L-Serine + Hydrogen sulfide <=> L-Cysteine + H2O (R00891, EC 4.2.1.22). Catalysed by cystathionine beta-synthase: PKOR_02680.
- L-Serine <=> L-Cystathionine. L-Serine + L-Homocysteine <=> L-Cystathionine + H2O (R01290, EC 4.2.1.22). Catalysed by cystathionine beta-synthase: PKOR_02680.
- L-Cystathionine <=> L-Homocysteine. L-Cystathionine + H2O <=> L-Homocysteine + Ammonia + Pyruvate (R01286, EC 4.4.1.13). Catalysed by cysteine-S-conjugate beta-lyase: PKOR_19930.
- L-Homocysteine <=> L-Methionine. 5-Methyltetrahydrofolate + L-Homocysteine <=> Tetrahydrofolate + L-Methionine (R00946, EC 2.1.1.13). Catalysed by 5-methyltetrahydrofolate--homocysteine methyltransferase: PKOR_05880.
- 2-(2'-Methylthio)ethylmalic acid <=> 3-(2'-Methylthio)ethylmalic acid (R08620, EC 4.2.1.170). Catalysed by 3-isopropylmalate/(R)-2-methylmalate dehydratase large subunit: PKOR_17055.
- 2-Oxo-5-methylthiopentanoic acid <=> Homomethionine. 2-Oxo-5-methylthiopentanoic acid + L-Amino acid <=> Homomethionine + 2-Oxo acid (R08622, EC 2.6.1.-). Catalysed by branched-chain amino acid aminotransferase: PKOR_10025, PKOR_13880, PKOR_13885.
- 2-Phospho-D-glycerate <=> Phosphoenolpyruvate. 2-Phospho-D-glycerate <=> Phosphoenolpyruvate + H2O (R00658, EC 4.2.1.11). Catalysed by enolase 1/2/3: eno (PKOR_08615).
- 2-Phospho-D-glycerate <=> 3-Phospho-D-glycerate (R01518, EC 5.4.2.11, 5.4.2.12). Catalysed by 2,3-bisphosphoglycerate-dependent phosphoglycerate mutase: PKOR_01070; 2,3-bisphosphoglycerate-independent phosphoglycerate mutase: PKOR_06015, PKOR_22600.
- Ammonia <=> L-Glutamine. L-Glutamine + H2O <=> L-Glutamate + Ammonia (R00256, EC 6.3.5.5). Catalysed by carbamoyl-phosphate synthase large subunit: PKOR_04695; carbamoyl-phosphate synthase small subunit: PKOR_08610.
- L-Proline <=> (S)-1-Pyrroline-5-carboxylate. L-Proline + NAD+ <=> (S)-1-Pyrroline-5-carboxylate + NADH + H+ (R01248, EC 1.5.1.2). Catalysed by pyrroline-5-carboxylate reductase: PKOR_17155, PKOR_17825.
- L-Proline <=> (S)-1-Pyrroline-5-carboxylate. L-Proline + NADP+ <=> (S)-1-Pyrroline-5-carboxylate + NADPH + H+ (R01251, EC 1.5.1.2). Catalysed by pyrroline-5-carboxylate reductase: PKOR_17155, PKOR_17825.
- L-Proline <=> (S)-1-Pyrroline-5-carboxylate. L-Proline + Quinone <=> (S)-1-Pyrroline-5-carboxylate + Hydroquinone (R01253, EC 1.5.5.2). Catalysed by proline dehydrogenase: PKOR_02040, PKOR_02805.
- Links D-Glyceraldehyde and D-Glycerate. D-Glyceraldehyde + NAD+ + H2O <=> D-Glycerate + NADH + H+ (R01752, EC 1.2.1.3). Catalysed by aldehyde dehydrogenase (NAD+): PKOR_21585.
- CDP-diacylglycerol <=> Phosphatidylserine. CDP-diacylglycerol + L-Serine <=> CMP + Phosphatidylserine (R01800, EC 2.7.8.8). Catalysed by CDP-diacylglycerol---serine O-phosphatidyltransferase: PKOR_03990.
- Phosphatidylserine <=> Phosphatidylethanolamine. Phosphatidylserine <=> Phosphatidylethanolamine + CO2 (R02055, EC 4.1.1.65). Catalysed by phosphatidylserine decarboxylase: PKOR_06945.
- Phosphatidate <=> CDP-diacylglycerol. CTP + Phosphatidate <=> Diphosphate + CDP-diacylglycerol (R01799, EC 2.7.7.41). Catalysed by phosphatidate cytidylyltransferase: PKOR_06935.
- Phosphatidylcholine <=> 1,2-Diacyl-sn-glycerol. Phosphatidylcholine + H2O <=> 1,2-Diacyl-sn-glycerol + Choline phosphate (R01312, EC 3.1.4.3). Catalysed by phospholipase C: PKOR_11835.
- 1,2-Diacyl-sn-glycerol <=> Phosphatidate. ATP + 1,2-Diacyl-sn-glycerol <=> ADP + Phosphatidate (R02240, EC 2.7.1.107). Catalysed by diacylglycerol kinase (ATP): PKOR_06265.
- Phosphatidylethanolamine <=> 1,2-Diacyl-sn-glycerol. Phosphatidylethanolamine + H2O <=> 1,2-Diacyl-sn-glycerol + Ethanolamine phosphate (R02052, EC 3.1.4.3). Catalysed by phospholipase C: PKOR_11835.
- Phosphatidylethanolamine <=> Phosphatidyl-N-methylethanolamine. S-Adenosyl-L-methionine + Phosphatidylethanolamine <=> S-Adenosyl-L-homocysteine + Phosphatidyl-N-methylethanolamine (R02056, EC 2.1.1.17). Catalysed by phosphatidylethanolamine/phosphatidyl-N-methylethanolamine N-methyltransferase: PKOR_21955.
- Phosphatidyl-N-methylethanolamine <=> Phosphatidyl-N-dimethylethanolamine. S-Adenosyl-L-methionine + Phosphatidyl-N-methylethanolamine <=> S-Adenosyl-L-homocysteine + Phosphatidyl-N-dimethylethanolamine (R03424, EC 2.1.1.71). Catalysed by phosphatidylethanolamine/phosphatidyl-N-methylethanolamine N-methyltransferase: PKOR_21955.
- Phosphatidyl-N-dimethylethanolamine <=> Phosphatidylcholine. S-Adenosyl-L-methionine + Phosphatidyl-N-dimethylethanolamine <=> S-Adenosyl-L-homocysteine + Phosphatidylcholine (R01320, EC 2.1.1.71). Catalysed by phosphatidylethanolamine/phosphatidyl-N-methylethanolamine N-methyltransferase: PKOR_21955.
- ADP <=> ATP. ATP + NDP <=> ADP + Nucleoside triphosphate (R00331, EC 2.7.4.6). Catalysed by nucleoside-diphosphate kinase: PKOR_07900.
- L-Ornithine <=> L-Glutamate 5-semialdehyde. L-Ornithine + 2-Oxoglutarate <=> L-Glutamate 5-semialdehyde + L-Glutamate (R00667, EC 2.6.1.13). Catalysed by ornithine--oxo-acid transaminase: rocD (PKOR_05360).
- L-Glutamate 5-semialdehyde <=> L-Glutamyl 5-phosphate. L-Glutamate 5-semialdehyde + Orthophosphate + NADP+ <=> L-Glutamyl 5-phosphate + NADPH + H+ (R03313, EC 1.2.1.41). Catalysed by glutamate-5-semialdehyde dehydrogenase: PKOR_17165.

The pathway described above: Biosynthesis of secondary metabolites - Pontibacter korlensis
KEGG pathway pko01110
